One subsystem of Path2Models BMID000000141073, a genome-scale metabolic model of Mycobacterium gilvum (strain PYR-GCK): 13 reactions and 17 genes.
The model assigns no subsystems; reactions are grouped by the KEGG pathway of their KEGG reaction, so a group may be only a fragment of its pathway. Arrows are two-way because the pipeline did not curate directions.

1. ATP:FMN adenylyltransferase, EC 2.7.7.2
   H(+) + ATP + flavin mononucleotide <-> diphosphate(3-) + FAD  (intracellular)
   Genes: Mflv_4025 or MetaCyc_GHK8_4071_MONOMER

2. GTP 7,8-8,9-dihydrolase (diphosphate-forming), EC 3.5.4.25
   3 H2O + GTP <-> 2 H(+) + diphosphate(3-) + formate + 2,5-diamino-4-hydroxy-6-(5-phosphonatoribosylamino)pyrimidine(3-)  (intracellular)
   Genes: Mflv_3719 or MetaCyc_GHK8_3761_MONOMER

3. 2,5-Diamino-6-hydroxy-4-(5-phosphoribosylamino)-pyrimidine 2-aminohydrolase, EC 3.5.4.26
   H(+) + H2O + 2,5-diamino-4-hydroxy-6-(5-phosphonatoribosylamino)pyrimidine(3-) <-> NH4(+) + 5-amino-6-(5-phospho-D-ribosylamino)uracil  (intracellular)
   Genes: Mflv_3727 or MetaCyc_GHK8_3769_MONOMER

4. 5-amino-6-(5-phosphoribitylamino)uracil:NADP+ 1'-oxidoreductase, EC 1.1.1.193
   H(+) + 5-amino-6-(5-phospho-D-ribosylamino)uracil + NADPH <-> 5-amino-6-(5-phospho-D-ribitylamino)uracil + NADP(+)  (intracellular)
   Genes: Mflv_3727 or MetaCyc_GHK8_3769_MONOMER

5. R07280, EC 3.1.3.-
   5-amino-6-(D-ribitylamino)uracil + phosphate <-> 5-amino-6-(5-phospho-D-ribitylamino)uracil + H2O  (intracellular)

6. FMNH2:NADP+ oxidoreductase, EC 1.5.1.-, 1.5.1.29, 1.5.1.38, 1.5.1.39
   2 H(+) + flavin mononucleotide + NADPH <-> FMNH2 + NADP(+)  (intracellular)
   Genes: Mflv_2407 or MetaCyc_GHK8_2433_MONOMER or MetaCyc_GHK8_4356_MONOMER

7. R09083, EC 1.14.99.40
   5,6-dimethylbenzimidazole + H2O + D-erythrose 4-phosphate(2-) <-> FMNH2 + dioxygen  (intracellular)
   Genes: Mflv_0353

8. FMNH2:NAD+ oxidoreductase, EC 1.5.1.-, 1.5.1.29, 1.5.1.39, 1.5.1.41, 1.5.1.42
   2 H(+) + NADH(2-) + flavin mononucleotide <-> FMNH2 + NAD(+)  (intracellular)
   Genes: Mflv_2407 or MetaCyc_GHK8_1706_MONOMER or MetaCyc_GHK8_4603_MONOMER or MetaCyc_GHK8_4930_MONOMER

9. D-ribulose 5-phosphate formate-lyase (L-3,4-dihydroxybutan-2-one 4-phosphate-forming), EC 4.1.99.12
   H(+) + 1-deoxy-L-glycero-tetrulose 4-phosphate + formate <-> D-ribulose 5-phosphate(2-)  (intracellular)
   Genes: Mflv_3719 or MetaCyc_GHK8_3761_MONOMER

10. ATP:riboflavin 5'-phosphotransferase, EC 2.7.1.26
   H(+) + flavin mononucleotide + ADP <-> riboflavin + ATP  (intracellular)
   Genes: Mflv_4025 or MetaCyc_GHK8_4071_MONOMER

11. 6,7-Dimethyl-8-(1-D-ribityl)lumazine:6,7-dimethyl-8-(1-D-ribityl)lumazine 2,3-butanediyltransferase, EC 2.5.1.9
   H(+) + riboflavin + 5-amino-6-(D-ribitylamino)uracil <-> H(+) + 2 6,7-dimethyl-8-(1-D-ribityl)lumazine  (intracellular)
   Genes: Mflv_3721 or MetaCyc_GHK8_3760_MONOMER or MetaCyc_GHK8_3763_MONOMER

12. 5-amino-6-(D-ribitylamino)uracil butanedionetransferase, EC 2.5.1.78, 2.5.1.9
   H(+) + 6,7-dimethyl-8-(1-D-ribityl)lumazine + 2 H2O + phosphate <-> H(+) + 1-deoxy-L-glycero-tetrulose 4-phosphate + 5-amino-6-(D-ribitylamino)uracil  (intracellular)
   Genes: Mflv_3718 or MetaCyc_GHK8_3760_MONOMER

13. CTP:riboflavin 5'-phosphotransferase, EC 2.7.1.161
   H(+) + CDP + flavin mononucleotide <-> riboflavin + CTP(3-)  (intracellular)
   Genes: Mflv_4025

Genes: Mflv_3719, MetaCyc_GHK8_3761_MONOMER, Mflv_4025, MetaCyc_GHK8_4071_MONOMER, Mflv_3727, MetaCyc_GHK8_3769_MONOMER, Mflv_3718, MetaCyc_GHK8_3760_MONOMER, Mflv_3721, MetaCyc_GHK8_3763_MONOMER, Mflv_2407, MetaCyc_GHK8_2433_MONOMER, MetaCyc_GHK8_4356_MONOMER, Mflv_0353, MetaCyc_GHK8_1706_MONOMER, MetaCyc_GHK8_4603_MONOMER, MetaCyc_GHK8_4930_MONOMER

Subsystem: Riboflavin metabolism